Path2Models BMID000000141638: Butirosin and neomycin biosynthesis
Organism: Lactococcus lactis subsp. cremoris (strain SK11)
1 reaction and 1 gene.
The model assigns no subsystems; reactions are grouped by the KEGG pathway of their KEGG reaction, so a group may be only a fragment of its pathway. Arrows are two-way because the pipeline did not curate directions.

reaction | equation | compartment | EC | gene rule | PMID
MNXR2720_i: ATP:D-glucose 6-phosphotransferase | H(+) + beta-D-glucose 6-phosphate(2-) + ADP ⇌ ATP + D-glucopyranose | intracellular | 2.7.1.1, 2.7.1.2 | LACR_2309 | -